Thiamine metabolism in Lactobacillus intestinalis DSM 6629
Subsystem of Lactobacillus intestinalis DSM 6629 (Tjmoutinho/Lactobacillus), a genome-scale metabolic model of Lactobacillus intestinalis DSM 6629. It holds 6 reactions and 5 genes.
The model file names no subsystems; reactions are grouped by the subsystem or pathway that their identifiers have in BiGG, VMH, KEGG or MetaCyc, so a group may be only a fragment of its pathway.

1. ATP:thiamine diphosphotransferase, EC 2.7.6.2
   ATP + Thiamin ⇌ AMP + TPP + H+  (cytosol)
   Genes: 1423761_._3_._peg_._999

2. ATP:thiamin-phosphate phosphotransferase, EC 2.7.4.16
   ATP + H+ + Thiamine phosphate ⇌ ADP + TPP  (cytosol)
   Genes: 1423761_._3_._peg_._100

3. Thiamin hydrolase, EC 3.5.99.2
   H2O + Thiamin → H+ + Toxopyrimidine + 4-Methyl-5--2-hydroxyethyl-thiazole  (cytosol)
   Genes: 1423761_._3_._peg_._1295

4. ATP:4-amino-5-hydroxymethyl-2-methylpyrimidine 5-phosphotransferase, EC 2.7.1.49
   ATP + Toxopyrimidine ⇌ ADP + H+ + 4-Amino-5-phosphomethyl-2-methylpyrimidine  (cytosol)
   Genes: 1423761_._3_._peg_._1247

5. ATP:4-amino-2-methyl-5-phosphomethylpyrimidine phosphotransferase, EC 2.7.4.7
   ATP + H+ + 4-Amino-5-phosphomethyl-2-methylpyrimidine ⇌ ADP + 4-Amino-2-methyl-5-diphosphomethylpyrimidine  (cytosol)
   Genes: 1423761_._3_._peg_._1247

6. 1-Deoxy-D-xylulose-5-phosphate pyruvate-lyase (carboxylating), EC 2.2.1.7
   Pyruvate + H+ + Glyceraldehyde3-phosphate → CO2 + 1-deoxy-D-xylulose5-phosphate  (cytosol)
   Genes: 1423761_._3_._peg_._1486

Genes: 1423761_._3_._peg_._1247, 1423761_._3_._peg_._999, 1423761_._3_._peg_._1295, 1423761_._3_._peg_._1486, 1423761_._3_._peg_._100